Path2Models BMID000000141451: Fatty acid elongation
Organism: Bradyrhizobium japonicum USDA 6
20 reactions and 28 genes.
The model assigns no subsystems; reactions are grouped by the KEGG pathway of their KEGG reaction, so a group may be only a fragment of its pathway. Arrows are two-way because the pipeline did not curate directions.

reaction | equation | compartment | EC | gene rule | PMID
MNXR343_i: butanoyl-CoA:acetyl-CoA C-butanoyltransferase | CoA + 3-oxohexanoyl-CoA <-> acetyl-CoA(4-) + butanoyl-CoA | intracellular | 2.3.1.155, 2.3.1.16, 2.3.1.9 | BJ6T_02450 or BJ6T_15350 or BJ6T_19080 or BJ6T_35290 or BJ6T_44530 or BJ6T_58870 or BJ6T_59120 or BJ6T_68310 or BJ6T_74100 or BJ6T_84410 or BJ6T_87120 | -
MNXR2901_i: (S)-hydroxyhexanoyl-CoA:NAD+ oxidoreductase | H(+) + NADH(2-) + 3-oxohexanoyl-CoA <-> (S)-3-hydroxyhexanoyl-CoA + NAD(+) | intracellular | 1.1.1.211, 1.1.1.35 | BJ6T_74090 or BJ6T_84430 or BJ6T_87130 | -
MNXR1866_i: (S)-Hydroxyhexanoyl-CoA hydro-lyase | H2O + trans-hex-2-enoyl-CoA <-> (S)-3-hydroxyhexanoyl-CoA | intracellular | 4.2.1.-, 4.2.1.17, 4.2.1.74 | BJ6T_21180 or BJ6T_58800 or BJ6T_67310 or BJ6T_74090 or BJ6T_87130 | -
MNXR2902_i: (S)-hydroxyoctanoyl-CoA:NAD+ oxidoreductase | H(+) + NADH(2-) + 3-oxooctanoyl-CoA <-> (S)-3-hydroxyoctanoyl-CoA + NAD(+) | intracellular | 1.1.1.211, 1.1.1.35 | BJ6T_74090 or BJ6T_84430 or BJ6T_87130 | -
MNXR1867_i: (S)-Hydroxyoctanoyl-CoA hydro-lyase | H2O + trans-oct-2-enoyl-CoA <-> (S)-3-hydroxyoctanoyl-CoA | intracellular | 4.2.1.17, 4.2.1.74 | BJ6T_21180 or BJ6T_58800 or BJ6T_67310 or BJ6T_74090 or BJ6T_87130 | -
MNXR2903_i: (S)-hydroxydecanoyl-CoA:NAD+ oxidoreductase | H(+) + NADH(2-) + 3-oxodecanoyl-CoA <-> (S)-3-hydroxydecanoyl-CoA + NAD(+) | intracellular | 1.1.1.211, 1.1.1.35 | BJ6T_74090 or BJ6T_84430 or BJ6T_87130 | -
MNXR1868_i: (S)-Hydroxydecanoyl-CoA hydro-lyase | H2O + trans-dec-2-enoyl-CoA <-> (S)-3-hydroxydecanoyl-CoA | intracellular | 4.2.1.17, 4.2.1.74 | BJ6T_21180 or BJ6T_58800 or BJ6T_67310 or BJ6T_74090 or BJ6T_87130 | -
MNXR2904_i: (S)-3-hydroxydodecanoyl-CoA:NAD+ oxidoreductase | H(+) + NADH(2-) + 3-oxolauroyl-CoA <-> (S)-3-hydroxylauroyl-CoA + NAD(+) | intracellular | 1.1.1.211, 1.1.1.35 | BJ6T_74090 or BJ6T_84430 or BJ6T_87130 | -
MNXR1869_i: (S)-3-Hydroxydodecanoyl-CoA hydro-lyase | H2O + trans-dodec-2-enoyl-CoA(4-) <-> (S)-3-hydroxylauroyl-CoA | intracellular | 4.2.1.17, 4.2.1.74 | BJ6T_21180 or BJ6T_58800 or BJ6T_67310 or BJ6T_74090 or BJ6T_87130 | -
MNXR2905_i: (S)-3-Hydroxytetradecanoyl-CoA:NAD+ oxidoreductase | H(+) + NADH(2-) + 3-oxotetradecanoyl-CoA <-> (S)-3-hydroxytetradecanoyl-CoA + NAD(+) | intracellular | 1.1.1.211, 1.1.1.35 | BJ6T_74090 or BJ6T_84430 or BJ6T_87130 | -
MNXR1870_i: (S)-3-Hydroxytetradecanoyl-CoA hydro-lyase | H2O + trans-tetradec-2-enoyl-CoA <-> (S)-3-hydroxytetradecanoyl-CoA | intracellular | 4.2.1.17, 4.2.1.74 | BJ6T_21180 or BJ6T_58800 or BJ6T_67310 or BJ6T_74090 or BJ6T_87130 | -
MNXR2906_i: (S)-3-Hydroxyhexadecanoyl-CoA:NAD+ oxidoreductase | H(+) + NADH(2-) + 3-oxopalmitoyl-CoA(4-) <-> NAD(+) + (S)-3-hydroxypalmitoyl-CoA | intracellular | 1.1.1.211, 1.1.1.35 | BJ6T_74090 or BJ6T_84430 or BJ6T_87130 | -
MNXR1871_i: (S)-3-Hydroxyhexadecanoyl-CoA hydro-lyase | H2O + (E)-hexadec-2-enoyl-CoA <-> (S)-3-hydroxypalmitoyl-CoA | intracellular | 4.2.1.17, 4.2.1.74 | BJ6T_21180 or BJ6T_58800 or BJ6T_67310 or BJ6T_74090 or BJ6T_87130 | -
MNXR14765_i: hexadecanoyl-CoA:NADP+ trans-2-oxidoreductase | H(+) + (E)-hexadec-2-enoyl-CoA + NADPH <-> NADP(+) + palmitoyl-CoA | intracellular | 1.3.1.38, 1.3.1.8 | BJ6T_74110 | -
MNXR15513_i: trans-Tetradec-2-enoyl-CoA reductase | H(+) + NADPH + trans-tetradec-2-enoyl-CoA <-> myristoyl-CoA(4-) + NADP(+) | intracellular | 1.3.1.38, 1.3.1.8 | BJ6T_74110 | -
MNXR15466_i: trans-Dodec-2-enoyl-CoA reductase | H(+) + NADPH + trans-dodec-2-enoyl-CoA(4-) <-> lauroyl-CoA(4-) + NADP(+) | intracellular | 1.3.1.38, 1.3.1.8 | BJ6T_74110 | -
MNXR15771_i: trans-Dec-2-enoyl-CoA reductase | H(+) + trans-dec-2-enoyl-CoA + NADPH <-> decanoyl-CoA + NADP(+) | intracellular | 1.3.1.38, 1.3.1.8 | BJ6T_74110 | -
MNXR11079_i: trans-Oct-2-enoyl-CoA reductase | H(+) + NADPH + trans-oct-2-enoyl-CoA <-> octanoyl-CoA(4-) + NADP(+) | intracellular | 1.3.1.38, 1.3.1.8 | BJ6T_74110 | -
MNXR11078_i: trans-Hex-2-enoyl-CoA reductase | H(+) + NADPH + trans-hex-2-enoyl-CoA <-> NADP(+) + hexanoyl-CoA | intracellular | 1.3.1.38, 1.3.1.8 | BJ6T_74110 | -
MNXR1988_i: Palmitoyl-CoA hydrolase | H2O + palmitoyl-CoA <-> H(+) + palmitate + CoA | intracellular | 3.1.2.2, 3.1.2.22 | BJ6T_74080 or BJ6T_05740 or BJ6T_04280 or BJ6T_10190 or BJ6T_13690 or BJ6T_14700 or BJ6T_37390 or BJ6T_68140 or BJ6T_84420 or BJ6T_86190 | -